# Cardiolipin Biosynthesis CL(15:1(9Z)/15:1(11Z)/16:0/16:1(9Z)) (PW012123)

Organism: Saccharomyces cerevisiae S288C
Source: YMDB

## Reactions of these enzymes among the pathway's metabolites
1. PA(15:1(9Z)/15:1(11Z)) + Hydrogen Ion + Cytidine triphosphate => Pyrophosphate + CDP-DG(15:1(9Z)/15:1(11Z)); enzyme: Phosphatidate cytidylyltransferase (CDS1), Phosphatidate cytidylyltransferase, mitochondrial (TAM41)
2. CDP-DG(15:1(9Z)/15:1(11Z)) + Glycerol 3-phosphate => PGP(15:1(9Z)/15:1(11Z)) + Hydrogen Ion + Cytidine monophosphate; enzyme: CDP-diacylglycerol--glycerol-3-phosphate 3-phosphatidyltransferase (PGS1)
3. PGP(15:1(9Z)/15:1(11Z)) + Water => Phosphate + PG(15:1(9Z)/15:1(11Z)); enzyme: Phosphatidylglycerophosphatase GEP4, mitochondrial (GEP4)
4. PA(16:0/16:1(9Z)) + Hydrogen Ion + Cytidine triphosphate => Pyrophosphate + CDP-DG(16:0/16:1(9Z)); enzyme: Phosphatidate cytidylyltransferase (CDS1), Phosphatidate cytidylyltransferase, mitochondrial (TAM41)
5. PG(15:1(9Z)/15:1(11Z)) + CDP-DG(16:0/16:1(9Z)) => Cytidine monophosphate + Hydrogen Ion + CL(15:1(9Z)/15:1(11Z)/16:0/16:1(9Z)); enzyme: Cardiolipin synthase (CRD1)
6. CL(15:1(9Z)/15:1(11Z)/16:0/16:1(9Z)) => 1-MLCL(0:0/16:0/16:0/16:0); enzyme: Cld1p (N1P9W4)
7. 2-MLCL(16:0/16:0/16:0/0:0) => CL(15:1(9Z)/15:1(11Z)/16:0/16:1(9Z)); enzyme: Taz1p (N1NWI7)

## Proteins
Probable 1-acyl-sn-glycerol-3-phosphate acyltransferase (SLC1, YDL052C, P33333); Glycerol-3-phosphate O-acyltransferase 1 (GPT1, YBL011W, P32784); Glycerol-3-phosphate O-acyltransferase 2 (GPT2, YKR067W, P36148); Lysophospholipid acyltransferase (ALE1, YOR175C, Q08548); CDP-diacylglycerol--glycerol-3-phosphate 3-phosphatidyltransferase (PGS1, YCL004W, P25578); Phosphatidate cytidylyltransferase (CDS1, YBR029C, P38221); Cardiolipin synthase (CRD1, YDL142C, Q07560); Lipase 5 (TGL5, YOR081C, Q12043); Lipase 4 (TGL4, YKR089C, P36165); Phosphatidylglycerophosphatase GEP4, mitochondrial (GEP4, YHR100C, P38812); Taz1p (N1NWI7); Cld1p (N1P9W4); Mitochondrial distribution and morphology protein 35 (MDM35, YKL053C-A, O60200); Mitochondrial distribution and morphology protein 10 (MDM10, YAL010C, P18409); Maintenance of mitochondrial morphology protein 1 (MMM1, YLL006W, P41800); Mitochondrial distribution and morphology protein 34 (MDM34, YGL219C, P53083); Phosphatidate cytidylyltransferase, mitochondrial (TAM41, YGR046W, P53230); Protein UPS1, mitochondrial (UPS1, YLR193C, Q05776); Lysophosphatidic acid:oleoyl-CoA acyltransferase 1 (LOA1, YPR139C, Q06508); Mitochondrial distribution and morphology protein 12 (MDM12, YOL009C, Q92328)

## Metabolites
Coenzyme A; Glycerol 3-phosphate; Pyrophosphate; LPA(16:0/0:0); Cytidine triphosphate; Palmityl-CoA; Dihydroxyacetone phosphate; Cytidine monophosphate; NADPH; NADP; hexadec-2-enoyl-CoA; palmitoyl-CoA; hydron; water; phosphate; PA(16:0/16:1(9Z)); CL(15:1(9Z)/15:1(11Z)/16:0/16:1(9Z)); 1-MLCL(0:0/16:0/16:0/16:0); 2-MLCL(16:0/16:0/16:0/0:0); CDP-DG(15:1(9Z)/15:1(11Z)); CDP-DG(16:0/16:1(9Z)); PA(15:1(9Z)/15:1(11Z)); PGP(15:1(9Z)/15:1(11Z)); PG(15:1(9Z)/15:1(11Z)); Glycerone phosphate